beta-Alanine metabolism in an organism or community that the file does not name
Subsystem of model (BioSystemsUM/merlinv4_paper), a genome-scale metabolic model of an organism or community that the file does not name. It holds 5 reactions and 5 genes.
The model file names no subsystems; reactions are grouped by the subsystem or pathway that their identifiers have in BiGG, VMH, KEGG or MetaCyc, so a group may be only a fragment of its pathway.

1. 5-Methylthioadenosine+SpermineC10H30N4+H+<=>Spermidine+S-Adenosylmethioninamine, EC 2.5.1.22, 2.5.1.16
   5-Methylthioadenosine_C11H15N5O3S + Spermine C10H30N4_null + H+_H ⇌ Spermidine_C7H22N3 + S-Adenosylmethioninamine_C14H24N6O3S  (9)
   Genes: CRv4_Au5_s6_g12425_t1

2. H2OH2O+Spermidine+O2O2=>4-Aminobutanal+13DiaminopropaneC3H12N2+Hydrogenperoxide
   H2O H2O_H2O + Spermidine_C7H22N3 + O2 O2_O2 → 4-Aminobutanal_null + 1 3 Diaminopropane C3H12N2_null + Hydrogen peroxide_H2O2  (9)
   Genes: CRv4_Au5_s1_g1280_t1

3. H2OH2O+13DiaminopropaneC3H12N2+O2O2=>Ammonium+Beta-Aminopropionaldehyde+Hydrogenperoxide
   H2O H2O_H2O + 1 3 Diaminopropane C3H12N2_null + O2 O2_O2 → Ammonium_NH4 + Beta-Aminopropion aldehyde_null + Hydrogen peroxide_H2O2  (9)
   Genes: CRv4_Au5_s1_g987_t1

4. Propenoyl-CoA+H2OH2O<=>3-Hydroxypropionyl-CoA, EC 4.2.1.17, 4.2.1.116
   Propenoyl-CoA_C24H34N7O17P3S + H2O H2O_H2O ⇌ 3-Hydroxypropionyl-CoA_C24H36N7O18P3S  (11)
   Genes: CRv4_Au5_s10_g896_t1

5. 3-Hydroxypropionyl-CoA+H2OH2O=>H++3-Hydroxypropanoate+CoenzymeA, EC 3.1.2.4
   3-Hydroxypropionyl-CoA_C24H36N7O18P3S + H2O H2O_H2O → H+_H + 3-Hydroxypropanoate_C3H5O3 + Coenzyme A_C21H32N7O16P3S  (3)
   Genes: CRv4_Au5_s13_g5040_t1